One subsystem of SRR9274662.asm1 (Gibbons-Lab/2021_microbiome_course_data), a genome-scale metabolic model of an organism or community that the file does not name: 18 reactions and 21 genes.
The model file names no subsystems; reactions are grouped by the subsystem or pathway that their identifiers have in BiGG, VMH, KEGG or MetaCyc, so a group may be only a fragment of its pathway.

1. Alkaline phosphatase  Dihydroneopterin, EC 3.1.3.1
   2-Amino-4-hydroxy-6-(erythro-1,2,3-trihydroxypropyl)dihydropteridine triphosphate + 3 H2O => Dihydroneopterin + 2 H+ + 3 Phosphate  (cytosol)
   Genes: k141_34_110 or k141_69_45 or k141_97_42

2. Folate reductase, EC 1.5.1.3
   Folate + NADPH + H+ => 7,8-Dihydrofolate + NADP+  (cytosol)
   Genes: k141_105_36

3. Formimidoyltransferase cyclodeaminase reversible, EC 4.3.1.4
   5-Formiminotetrahydrofolate + 2 H+ => 5,10-Methenyltetrahydrofolate + Ammonium  (cytosol)
   Genes: k141_3_70 or k141_3_72

4. Methenyltetrahydrofolate cyclohydrolase, EC 1.5.1.15, 3.5.4.9
   H2O + 5,10-Methenyltetrahydrofolate <=> 10-Formyltetrahydrofolate + H+  (cytosol)
   Genes: k141_109_123 or k141_12_17 or k141_3_72

5. Formyltetrahydrofolate deformylase, EC 3.5.1.10
   10-Formyltetrahydrofolate + H2O => Formate + H+ + 5,6,7,8-Tetrahydrofolate  (cytosol)
   Genes: k141_29_41

6. Formate-tetrahydrofolate ligase, EC 6.3.4.3
   ATP + Formate + 5,6,7,8-Tetrahydrofolate => 10-Formyltetrahydrofolate + ADP + Phosphate  (cytosol)
   Genes: k141_109_123 or k141_12_17

7. Glycine Cleavage System, EC 1.4.4.2, 1.8.1.4, 2.1.2.10
   Glycine + NAD+ + 5,6,7,8-Tetrahydrofolate => CO2 + 5,10-Methylenetetrahydrofolate + NADH + Ammonium  (cytosol)
   Genes: k141_82_112 or (k141_35_33 and k141_63_27 and k141_82_112 and k141_90_228)

8. Methylenetetrahydrofolate dehydrogenase (NADP), EC 1.5.1.5
   5,10-Methylenetetrahydrofolate + NADP+ <=> 5,10-Methenyltetrahydrofolate + NADPH  (cytosol)
   Genes: k141_109_123 or k141_12_17

9. Methenyltetrahydrofolate cyclohydrolase, EC 1.5.1.15, 3.5.4.9
   H2O + 5,10-Methenyltetrahydrofolate => 10-Formyltetrahydrofolate + H+  (cytosol)
   Genes: k141_109_123

10. Tetrahydrofolate aminomethyltransferase, EC 2.1.2.10
   H2O + 5,10-Methenyltetrahydrofolate => 5-Formyltetrahydrofolate + H+  (cytosol)
   Genes: k141_12_18

11. Aminomethyltransferase, EC 2.1.2.10
   5-Formyltetrahydrofolate + H+ => H2O + 5,10-Methenyltetrahydrofolate  (cytosol)
   Genes: k141_63_27

12. 5 formethyltetrahydrofolate cyclo ligase, EC 6.3.3.2
   5-Formyltetrahydrofolate + ATP => ADP + 5,10-Methenyltetrahydrofolate + Phosphate  (cytosol)
   Genes: k141_30_10

13. 5-Formyltetrahydrofolate, EC 2.1.2.5
   5-Formyltetrahydrofolate + L-Glutamate => N-Formyl-L-glutamate + 5,6,7,8-Tetrahydrofolate  (cytosol)
   Genes: k141_3_70

14. Methylenetetrahydrofolate dehydrogenase  NAD, EC 1.5.1.15
   5,10-Methylenetetrahydrofolate + NAD+ => 5,10-Methenyltetrahydrofolate + NADH  (cytosol)
   Genes: k141_109_123 or k141_23_41

15. 5,10-methylenetetrahydrofolate reductase (NADH), EC 1.5.1.20
   2 H+ + 5,10-Methylenetetrahydrofolate + NADH => 5-Methyltetrahydrofolate + NAD+  (cytosol)
   Genes: k141_79_42

16. 5 10 methylenetetrahydrofolatereductase  NADPH, EC 1.5.1.20
   2 H+ + 5,10-Methylenetetrahydrofolate + NADPH => 5-Methyltetrahydrofolate + NADP+  (cytosol)
   Genes: k141_104_60 or k141_79_42

17. 2-amino-4-hydroxy-6-hydroxymethyldihydropteridine diphosphokinase
   2 Amino 4 hydroxy 6 hydroxymethyl 7 8 dihydropteridine + ATP => 2 Amino 4 hydroxy 6 hydroxymethyl 7 8 dihydropteridine diphosphate + AMP + H+  (cytosol)
   Genes: k141_35_51 or k141_69_76

18. Dihydropteroate synthase, EC 2.5.1.15
   2 Amino 4 hydroxy 6 hydroxymethyl 7 8 dihydropteridine diphosphate + 4-Aminobenzoate => Dihydropteroate + Diphosphate  (cytosol)
   Genes: k141_34_121

Genes: k141_34_110, k141_69_45, k141_97_42, k141_34_121, k141_105_36, k141_63_27, k141_3_70, k141_3_72, k141_30_10, k141_29_41, k141_109_123, k141_12_17, k141_82_112, k141_35_33, k141_90_228, k141_35_51, k141_69_76, k141_23_41, k141_79_42, k141_104_60, k141_12_18

Subsystem: Folate Metabolism